A KEGG organism pathway
Organism: Rhodothermus marinus SG0.5JP17-172 (Prokaryotes > Bacteria > Rhodothermota > Rhodothermus)
Genes are placed on KEGG's reference pathway by orthology. The organism may not use every step.

## Reactions
1D-myo-Inositol 3-phosphate => myo-Inositol. 1D-myo-Inositol 3-phosphate + H2O <=> myo-Inositol + Orthophosphate (R01187, EC 3.1.3.25). Catalysed by myo-inositol-1(or 4)-monophosphatase: Rhom172_0383.
Inositol 1-phosphate => myo-Inositol. Inositol 1-phosphate + H2O <=> myo-Inositol + Orthophosphate (R01185, EC 3.1.3.25). Catalysed by myo-inositol-1(or 4)-monophosphatase: Rhom172_0383.
Glycerone phosphate => D-Glyceraldehyde 3-phosphate. D-Glyceraldehyde 3-phosphate <=> Glycerone phosphate (R01015, EC 5.3.1.1). Catalysed by triosephosphate isomerase (TIM): Rhom172_1534.
1D-myo-Inositol 3-phosphate => CDP-1L-myo-inositol. CTP + 1D-myo-Inositol 3-phosphate <=> Diphosphate + CDP-1L-myo-inositol (R09669, EC 2.7.7.74). Catalysed by 1L-myo-inositol 1-phosphate cytidylyltransferase: Rhom172_1617.
myo-Inositol 4-phosphate => myo-Inositol. myo-Inositol 4-phosphate + H2O <=> myo-Inositol + Orthophosphate (R01186, EC 3.1.3.25). Catalysed by myo-inositol-1(or 4)-monophosphatase: Rhom172_0383.
D-Glucose 6-phosphate <=> 1D-myo-Inositol 3-phosphate (R07324, EC 5.5.1.4). Catalysed by myo-inositol-1-phosphate synthase: Rhom172_1618.

Name of this pathway: Inositol phosphate metabolism - Rhodothermus marinus SG0.5JP17-172
KEGG pathway rmg00562
Class: Metabolism > Carbohydrate metabolism
